One subsystem of Path2Models BMID000000142629, a genome-scale metabolic model of Lactococcus lactis subsp. lactis IO-1: 9 reactions and 10 genes.
The model assigns no subsystems; reactions are grouped by the KEGG pathway of their KEGG reaction, so a group may be only a fragment of its pathway. Arrows are two-way because the pipeline did not curate directions.

1. ATP:(R)-glycerate 3-phosphotransferase, EC 2.7.1.31
   H(+) + 3-phospho-D-glycerate + ADP <=> D-glycerate + ATP  (intracellular)
   Genes: lilo_0792

2. UDPglucose:1,2-diacylglycerol 3-D-glucosyltransferase, EC 2.4.1.157
   H(+) + UDP + 3-D-Glucosyl-1,2-diacylglycerol <=> UDP-D-glucose(2-) + 1,2-diacyl-sn-glycerol  (intracellular)
   Genes: lilo_2118

3. ATP:1,2-diacylglycerol 3-phosphotransferase, EC 2.7.1.107
   H(+) + a 1,2-diacylglycerol-3-phosphate + ADP <=> ATP + 1,2-diacyl-sn-glycerol  (intracellular)
   Genes: lilo_0989

4. 1,2-diacyl-sn-glycerol 3-phosphate phosphohydrolase, EC 3.1.3.4, 3.1.3.81
   1,2-diacyl-sn-glycerol + phosphate <=> a 1,2-diacylglycerol-3-phosphate + H2O  (intracellular)
   Genes: lilo_0989

5. acyl-CoA:1-acyl-sn-glycerol-3-phosphate 2-O-acyltransferase, EC 2.3.1.51
   a 1,2-diacylglycerol-3-phosphate + CoA <=> 1-acyl-sn-glycerol 3-phosphate + acyl-CoA  (intracellular)
   Genes: lilo_0072

6. acyl-CoA:sn-glycerol-3-phosphate 1-O-acyltransferase, EC 2.3.1.15
   CoA + 1-acyl-sn-glycerol 3-phosphate <=> acyl-CoA + sn-glycerol 3-phosphate(2-)  (intracellular)
   Genes: lilo_0044 or lilo_0927

7. ATP:glycerol 3-phosphotransferase, EC 2.7.1.30
   H(+) + sn-glycerol 3-phosphate(2-) + ADP <=> ATP + alditol  (intracellular)
   Genes: lilo_1184

8. sn-glycerol-3-phosphate phosphohydrolase, EC 3.1.3.21
   H2O + sn-glycerol 3-phosphate(2-) <=> alditol + phosphate  (intracellular)
   Genes: lilo_1184

9. ATP:glycerone phosphotransferase, EC 2.7.1.29
   H(+) + ADP + glycerone phosphate <=> ATP + glycerone  (intracellular)
   Genes: lilo_0203 or lilo_0205 or lilo_0206

Genes: lilo_0792, lilo_2118, lilo_0072, lilo_0044, lilo_0927, lilo_0203, lilo_0205, lilo_0206, lilo_1184, lilo_0989

Subsystem: Glycerolipid metabolism